Aminosugar metabolism in Bifidobacterium longum longum CCUG 52486
Subsystem of AGORA 1.03 Bifidobacterium longum longum CCUG 52486, a genome-scale metabolic model of Bifidobacterium longum longum CCUG 52486. It holds 8 reactions and 10 genes.

reaction | equation | compartment | EC | gene rule | PMID
N-Acetylglucosamine-6-Phosphate Deacetylase | N-acetyl-D-glucosamine 6-phosphate(2-) + H2O -> acetate + D-Glucosamine 6-phosphate | cytosol | 3.5.1.25 | 537937.5.peg.1382 or 537937.5.peg.641 | -
Glucosamine-6-Phosphate Deaminase | D-Glucosamine 6-phosphate + H2O -> D-Fructose 6-phosphate + Ammonium | cytosol | 3.5.99.6 | 537937.5.peg.1381 | -
Glutamine-Fructose-6-Phosphate Transaminase | D-Fructose 6-phosphate + L-glutamine -> D-Glucosamine 6-phosphate + L-glutamate(1-) | cytosol | 2.6.1.16 | 537937.5.peg.165 | -
Hexosaminidase | N,N-diacetylchitobiose + H2O <-> 2 N-acetyl-D-glucosamine | cytosol | 3.2.1.52 | 537937.5.peg.12 | -
UDP-N-Acetylglucosamine Diphosphorylase | N-Acetyl-D-glucosamine 1-phosphate + H+ + UTP -> Diphosphate + UDP-N-acetyl-alpha-D-glucosamine(2-) | cytosol | 2.7.7.23 | 537937.5.peg.983 | -
UDP-N-Acetylglucosamine 4-Epimerase | UDP-N-acetyl-alpha-D-glucosamine(2-) <-> UDP-N-acetyl-D-galactosamine(2-) | cytosol | 5.1.3.2, 5.1.3.7 | 537937.5.peg.1180 or 537937.5.peg.1207 | -
UDP-N-acetylglucosamine 1-carboxyvinyltransferase (EC 2.5.1.7) | Phosphoenolpyruvate + UDP-N-acetyl-alpha-D-glucosamine(2-) <-> phosphate + UDP-N-acetyl-3-O-(1-carboxyvinyl)-D-glucosamine | cytosol | 2.5.1.7 | 537937.5.peg.1862 | -
UDPgalactopyranose mutase | UDP-D-galactose(2-) -> UDP-D-galacto-1,4-furanose | cytosol | 5.4.99.9 | 537937.5.peg.1885 | -